Gut microbiome atlas model msp_0903: Alanine, aspartate and glutamate metabolism
Organism: Oscillibacter sp. 57 20 (metagenomic species pangenome msp_0903)
11 reactions.
The model file names no subsystems; reactions are grouped by the subsystem or pathway that their identifiers have in BiGG, VMH, KEGG or MetaCyc, so a group may be only a fragment of its pathway.

1. L-Glutamate:NADP+ oxidoreductase (deaminating), EC 1.4.1.3, 1.4.1.4
   NADPH + NH3 + 2-Oxoglutarate + H+ => H2O + NADP + L-Glutamate  (cytosol)

2. L-Glutamate:ammonia ligase (ADP-forming), EC 6.3.1.2
   ATP + NH3 + L-Glutamate => ADP + Phosphate + L-Glutamine + H+  (cytosol)

3. L-Glutamate:NADP+ oxidoreductase (transaminating), EC 1.4.1.13
   NADPH + 2-Oxoglutarate + L-Glutamine + H+ => NADP + 2 L-Glutamate  (cytosol)

4. L-Aspartate:2-oxoglutarate aminotransferase, EC 2.6.1.1
   2-Oxoglutarate + L-Aspartate <=> L-Glutamate + Oxaloacetate  (cytosol)

5. 4-Aminobutanoate:2-oxoglutarate aminotransferase, EC 2.6.1.19
   2-Oxoglutarate + GABA <=> L-Glutamate + 4-Oxobutanoate  (cytosol)

6. L-Glutamine amidohydrolase, EC 3.5.1.2, 3.5.1.38, 6.3.5.5
   H2O + L-Glutamine => NH3 + L-Glutamate  (cytosol)

7. L-Glutamine:D-fructose-6-phosphate aminotransferase (hexose, EC 2.6.1.16
   L-Glutamine + D-fructose-6-phosphate => L-Glutamate + D-Glucosamine phosphate  (cytosol)

8. L-Alanine:NAD+ oxidoreductase (deaminating), EC 1.4.1.1
   NADH + NH3 + Pyruvate + H+ => H2O + NAD + L-Alanine  (cytosol)

9. L-Aspartate:ammonia ligase (AMP-forming), EC 6.3.1.1
   ATP + NH3 + L-Aspartate => PPi + AMP + L-Asparagine  (cytosol)

10. L-Asparagine amidohydrolase, EC 3.5.1.1, 3.5.1.38
   H2O + L-Asparagine => NH3 + L-Aspartate  (cytosol)

11. L-Aspartate racemase, EC 5.1.1.13
   L-Aspartate <=> D-Aspartate  (cytosol)